726.440 (emmamglass/Bacterial_Pathogens_GENRE_Database): Cyanoamino acid metabolism
Organism: Haemophilus haemolyticus
3 reactions and 3 genes.
The model file names no subsystems; reactions are grouped by the subsystem or pathway that their identifiers have in BiGG, VMH, KEGG or MetaCyc, so a group may be only a fragment of its pathway.
The model names genes by KEGG entries, such as noa:BKM31_32915. These are probably homologs, not this organism's own genes.

1. (R)-Prunasin beta-D-glucohydrolase, EC 3.2.1.118
   H2O + (R)-Prunasin <=> Mandelonitrile + ALPHA-D-GLUCOSE  (cytosol)
   Genes: noa:BKM31_32915 or now:GBF35_11770

2. amygdalin beta-glucosidase, EC 3.2.1.117
   (R)-Prunasin + ALPHA-D-GLUCOSE <=> (R)-Amygdalin + H2O  (cytosol)
   Genes: noa:BKM31_32915 or now:GBF35_11770

3. (5-Glutamyl)-peptide:amino-acid 5-glutamyltransferase, EC 2.3.2.2
   L-3-Cyanoalanine + L-Glutamate <=> gamma-Glutamyl-beta-cyanoalanine + H2O  (cytosol)
   Genes: hpaz:K756_11830